One subsystem of filtered-Reactions.tbl (DriesClose/Validation-PaRMMoSaHN), a genome-scale metabolic model of an organism or community that the file does not name: 23 reactions and 5 genes.

1. NAD+ phosphohydrolase, EC 3.6.1.23, 3.6.1.9, 3.6.1.19
   H2O + NAD -> 2 H+ + AMP + Nicotinamide ribonucleotide  (cytosol)
   Genes: KDHFCO_01010
   KEGG R00103; MetaNetX MNXR101861

2. FAD nucleotidohydrolase, EC 3.6.1.23, 3.6.1.9, 3.6.1.19
   H2O + FAD -> 2 H+ + AMP + FMN  (cytosol)
   Genes: KDHFCO_01010
   KEGG R00160; MetaNetX MNXR99209

3. TMDSf, EC 2.1.1.45
   5-10-Methylenetetrahydrofolate + dUMP + FMNH2 <-> H+ + FMN + Tetrahydrofolate + dTMP  (cytosol)
   Genes: KDHFCO_05035

4. ATP:dTMP phosphotransferase, EC 2.7.4.12, 2.7.4.13, 2.7.4.9
   H+ + ATP + dTMP <-> ADP + dTDP  (cytosol)
   Genes: KDHFCO_02175 or KDHFCO_11165
   KEGG R02094; MetaNetX MNXR97804

5. UDP-glucose glucophosphohydrolase, EC 3.6.1.23, 3.6.1.9, 3.6.1.19
   H2O + UDP-glucose -> 2 H+ + UMP + Glucose-1-phosphate  (cytosol)
   Genes: KDHFCO_01010
   MetaNetX MNXR105070

6. GTP diphosphohydrolase (diphosphate-forming), EC 3.6.1.23, 3.6.1.9, 3.6.1.19
   H2O + GTP -> PPi + 2 H+ + GMP  (cytosol)
   Genes: KDHFCO_01010
   KEGG R00426; MetaNetX MNXR102052

7. 3'-phosphoadenylyl-sulfate sulfohydrolase, EC 3.6.1.23, 3.6.1.9, 3.6.1.19
   H2O + 3-phosphoadenylylsulfate -> 2 H+ + Adenosine 3-5-bisphosphate + Sulfate  (cytosol)
   Genes: KDHFCO_01010
   KEGG R00507; MetaNetX MNXR102378

8. Uridine triphosphate pyrophosphohydrolase, EC 3.6.1.23, 3.6.1.9, 3.6.1.19
   H2O + UTP -> PPi + 2 H+ + UMP  (cytosol)
   Genes: KDHFCO_01010
   KEGG R00662; MetaNetX MNXR102055

9. Inosine 5'-triphosphate pyrophosphohydrolase, EC 3.6.1.23, 3.6.1.9, 3.6.1.19
   H2O + ITP -> PPi + 2 H+ + IMP  (cytosol)
   Genes: KDHFCO_01010
   KEGG R00720; MetaNetX MNXR102056

10. XTP pyrophosphohydrolase, EC 3.6.1.23, 3.6.1.9, 3.6.1.19
   H2O + XTP -> PPi + 2 H+ + XMP  (cytosol)
   Genes: KDHFCO_01010
   KEGG R02720; MetaNetX MNXR102051

11. Deamino-NAD+ nucleotidohydrolase, EC 3.6.1.23, 3.6.1.9, 3.6.1.19
   H2O + Deamido-NAD -> 2 H+ + AMP + Nicotinate ribonucleotide  (cytosol)
   Genes: KDHFCO_01010
   KEGG R03004; MetaNetX MNXR97624

12. Dephospho-CoA nucleotidohydrolase, EC 3.6.1.23, 3.6.1.9, 3.6.1.19
   H2O + Dephospho-CoA -> 2 H+ + AMP + Phosphopantetheine  (cytosol)
   Genes: KDHFCO_01010
   KEGG R03036; MetaNetX MNXR97763

13. 2'-Deoxyinosine-5'-triphosphate pyrophosphohydrolase, EC 3.6.1.23, 3.6.1.9, 3.6.1.19
   H2O + dITP -> PPi + 2 H+ + dIMP  (cytosol)
   Genes: KDHFCO_01010
   KEGG R03531; MetaNetX MNXR102050

14. Dinucleotide nucleotidohydrolase, EC 3.6.1.23, 3.6.1.9, 3.6.1.19
   H2O + Dinucleotide -> 2 Mononucleotide  (cytosol)
   Genes: KDHFCO_01010
   KEGG R00056; MetaNetX MNXR106363

15. inosine triphosphate pyrophosphatase, EC 3.6.1.23, 3.6.1.9, 3.6.1.19
   H2O + 6-Thioinosine-5'-triphosphate -> PPi + H+ + 6-Thioinosine 5'-monophosphate  (cytosol)
   Genes: KDHFCO_01010
   KEGG R08243; MetaNetX MNXR111800

16. Anaerobic Adenosine desoxribonucleotide-triphosphate reductase, EC 1.1.98.6
   H+ + ATP + Formate -> H2O + CO2 + dATP  (cytosol)
   Genes: KDHFCO_01480

17. Anaerobic Cytosine desoxribonucleotide-triphosphate reductase, EC 1.1.98.6
   H+ + Formate + CTP -> H2O + CO2 + dCTP  (cytosol)
   Genes: KDHFCO_01480

18. Anaerobic Guanine desoxribonucleotide-triphosphate reductase, EC 1.1.98.6
   H+ + Formate + GTP -> H2O + CO2 + dGTP  (cytosol)
   Genes: KDHFCO_01480

19. 2'-Deoxyguanosine 5'-triphosphate diphosphohydrolase, EC 3.6.1.23, 3.6.1.9, 3.6.1.19
   H2O + dGTP -> PPi + 2 H+ + dGMP  (cytosol)
   Genes: KDHFCO_01010
   KEGG R01855; MetaNetX MNXR102049

20. Anaerobic Uridine desoxribonucleotide-triphosphate reductase, EC 1.1.98.6
   H+ + UTP + Formate -> H2O + CO2 + dUTP  (cytosol)
   Genes: KDHFCO_01480

21. dUTP nucleotidohydrolase, EC 3.6.1.23, 3.6.1.9, 3.6.1.19
   H2O + dUTP -> PPi + 2 H+ + dUMP  (cytosol)
   Genes: KDHFCO_01010
   KEGG R02100; MetaNetX MNXR97822

22. ATP:dUMP phosphotransferase, EC 2.7.4.12, 2.7.4.13, 2.7.4.9
   H+ + ATP + dUMP <-> ADP + dUDP  (cytosol)
   Genes: KDHFCO_02175
   KEGG R02098; MetaNetX MNXR105160

23. 5,10-Methylenetetrahydrofolate:dUMP C-methyltransferase, EC 2.1.1.45
   5-10-Methylenetetrahydrofolate + dUMP -> Dihydrofolate + dTMP  (cytosol)
   Genes: KDHFCO_05035
   KEGG R02101; MetaNetX MNXR104889

Genes: KDHFCO_01010, KDHFCO_02175, KDHFCO_11165, KDHFCO_05035, KDHFCO_01480

Subsystem: pyrimidine deoxyribonucleotides de novo biosynthesis II